Carotenoid biosynthesis in an organism or community that the file does not name
Subsystem of allOutput (diCenzo-GC/S_meliloti_pSymA_swapping), a genome-scale metabolic model of an organism or community that the file does not name. It holds 3 reactions and 1 gene.
The model file names no subsystems; reactions are grouped by the subsystem or pathway that their identifiers have in BiGG, VMH, KEGG or MetaCyc, so a group may be only a fragment of its pathway.

1. Geranylgeranyl-diphosphate:geranylgeranyl-diphosphate, EC 2.5.1.32, 2.5.1.99
   2 Geranylgeranyl diphosphate => PPi + Prephytoene diphosphate  (cytosol)
   Genes: smc02055

2. prephytoene diphosphate:geranylgeranyl-diphosphate, EC 2.5.1.32
   Prephytoene diphosphate => PPi + Phytoene  (cytosol)
   Genes: smc02055

3. prephytoene diphosphate:geranylgeranyl-diphosphate, EC 2.5.1.32
   Prephytoene diphosphate => PPi + 15-cis-Phytoene  (cytosol)
   Genes: smc02055